One subsystem of Path2Models BMID000000142677, a genome-scale metabolic model of Methanoculleus bourgensis (strain ATCC 43281 / DSM 3045 / OCM 15 / MS2): 7 reactions and 7 genes.
The model assigns no subsystems; reactions are grouped by the KEGG pathway of their KEGG reaction, so a group may be only a fragment of its pathway. Arrows are two-way because the pipeline did not curate directions.

1. ATP:D-glucose 6-phosphotransferase, EC 2.7.1.1, 2.7.1.2
   H(+) + beta-D-glucose 6-phosphate(2-) + ADP <=> ATP + D-glucopyranose  (intracellular)
   Genes: BN140_RS12915 [BN140_2598]
   KEGG R00299

2. 1D-myo-inositol-3-phosphate lyase (isomerizing), EC 5.5.1.4
   beta-D-glucose 6-phosphate(2-) <=> 1D-myo-inositol 3-phosphate(2-)  (intracellular)
   Genes: BN140_RS09525 [BN140_1905]
   KEGG R07324

3. 1D-myo-Inositol 3-phosphate phosphohydrolase, EC 3.1.3.25
   H2O + 1D-myo-inositol 3-phosphate(2-) <=> myo-inositol + phosphate  (intracellular)
   Genes: BN140_RS09490 [BN140_1898]
   KEGG R01187

4. dTDP-6-deoxy-L-talose:NADP+ 4-oxidoreductase, EC 1.1.1.133, 1.1.1.134
   H(+) + dTDP-4-dehydro-6-deoxy-L-mannose(2-) + NADPH <=> NADP(+) + dTDP-6-deoxy-beta-L-mannose  (intracellular)
   Genes: BN140_RS04085 [BN140_0813]
   KEGG R02776, R02777

5. dTDPglucose 4,6-hydro-lyase, EC 4.2.1.46
   H2O + dTDP-4-dehydro-6-deoxy-alpha-D-glucose <=> dTDP-alpha-D-glucose  (intracellular)
   Genes: BN140_RS08955 [BN140_1793]
   KEGG R06513

6. dTTP:alpha-D-glucose-1-phosphate thymidylyltransferase, EC 2.7.7.24, 2.7.7.33
   H(+) + diphosphate(3-) + dTDP-alpha-D-glucose <=> H(+) + dTTP(3-) + alpha-D-glucose 1-phosphate(2-)  (intracellular)
   Genes: glmU [BN140_1430]
   KEGG R02328

7. alpha-D-Glucose 1-phosphate 1,6-phosphomutase, EC 5.4.2.2, 5.4.2.5
   beta-D-glucose 6-phosphate(2-) <=> alpha-D-glucose 1-phosphate(2-)  (intracellular)
   Genes: glmM [BN140_1119]
   KEGG R08639

Genes: BN140_RS12915, BN140_RS09490, BN140_RS09525, BN140_RS04085, BN140_RS08955, glmU, glmM

Subsystem: Streptomycin biosynthesis